One subsystem of Path2Models BMID000000140904, a genome-scale metabolic model of Rickettsia rickettsii str. Brazil: 3 reactions and 3 genes.
The model assigns no subsystems; reactions are grouped by the KEGG pathway of their KEGG reaction, so a group may be only a fragment of its pathway. Arrows are two-way because the pipeline did not curate directions.

- Dimethylallyl diphosphate ⇌ Isopentenyl diphosphate in the intracellular. Isopentenyl-diphosphate delta3-delta2-isomerase (EC 5.3.3.2), encoded by RPN_02755.
- Farnesyl diphosphate + 8 Isopentenyl diphosphate ⇌ 8 diphosphate(3-) + Undecaprenyl diphosphate in the intracellular. (2E,6E)-farnesyl-diphosphate:isopentenyl-diphosphate cistransferase (adding 8 isopentenyl units) (EC 2.5.1.31), encoded by RPN_03595.
- Farnesyl diphosphate + 5 Isopentenyl diphosphate ⇌ 5 diphosphate(3-) + all-trans-Octaprenyl diphosphate in the intracellular. (2E,6E)-farnesyl-diphosphate:isopentenyl-diphosphate farnesyltranstransferase (adding 5 isopentenyl units) (EC 2.5.1.90), encoded by RPN_02855.

Subsystem: Terpenoid backbone biosynthesis